Tryptophan metabolism in Saccharomyces cerevisiae S288C
Subsystem of tarmod2 (hongzhonglu/AlphaGEM), a genome-scale metabolic model of Saccharomyces cerevisiae S288C. It holds 19 reactions and 37 genes.

- H2O + indol-3-ylacetaldehyde + NAD → 2 H+ + indole-3-acetate + NADH in the mitochondrion. aldehyde dehydrogenase (indole-3-acetaldehyde, NAD) (EC 1.2.1.5), encoded by A0A1D8PSW6 or Q59T88 or Q5AEC3 or Q5AI07 or Q5AK46 or A0A1D8PGT5 or Q5AI07 or A0A1D8PM94.
- H2O + indol-3-ylacetaldehyde + NADP(+) → 2 H+ + indole-3-acetate + NADPH in the mitochondrion. aldehyde dehydrogenase (indole-3-acetaldehyde, NADP) (EC 1.2.1.5), encoded by A0A1D8PSW6 or Q59T88 or Q5AEC3 or Q5AI07 or Q5AK46 or A0A1D8PGT5 or Q5AI07 or A0A1D8PM94. PMID 9675847.
- H+ + indole-3-pyruvate → CO2 + indol-3-ylacetaldehyde in the cytosol. indole-3-pyruvate decarboxylase (EC 4.1.1.-, 4.1.1.1, 4.1.1.43, 4.1.1.74), encoded by A0A1D8PLD6 or Q59MU3 or P83779. PMID 12902239.
- H2O + indol-3-ylacetaldehyde + NADP(+) → 2 H+ + indole-3-acetate + NADPH in the cytosol. aldehyde dehydrogenase (indole-3-acetaldehyde, NADP) (EC 1.2.1.4), encoded by A0A1D8PSW6 or Q59T88 or Q5AEC3 or Q5AI07 or Q5ADR2 or Q5AK46 or A0A1D8PGT5 or Q5AI07 or A0A1D8PM94.
- H2O + indol-3-ylacetaldehyde + NAD → 2 H+ + indole-3-acetate + NADH in the cytosol. Indole-3-acetaldehyde:NAD+ oxidoreductase (EC 1.2.1.3), encoded by Q5AH20 or A0A1D8PC76. added after new annotation (PR #142)
- L-tryptophan + oxygen → N-formyl-L-kynurenine in the cytosol. L-tryptophan:oxygen 2,3-oxidoreductase (decyclizing) (EC 1.13.11.52), encoded by A0A1D8PN08. PMID 12062417.
- H2O + N-formyl-L-kynurenine → formate + H+ + L-kynurenine in the cytosol. N-formyl-L-kynurenine amidohydrolase (EC 3.5.1.9), encoded by Q5ADY2 or Q59ZV4 or A0A1D8PHY7 or A0A1D8PJC7. PMID 18205391.
- H2O + L-kynurenine → anthranilate + H+ + L-alanine in the cytosol. kynureninase (EC 3.7.1.3), encoded by A0A1D8PCX5 or Q59QC4. PMID 12062417.
- L-kynurenine + pyruvate ⇌ H2O + L-alanine + kynurenic acid in the cytosol. kynurenine aminotransferase (EC 2.6.1.7), encoded by A0A1D8PGR0 or A0A1D8PRL8 or A0A1D8PTM0 or A0A1D8PCX5 or A0A1D8PGM8. PMID 18205391. MetaNetX ID curated (PR #220) | alternative MetaNetX ID MNXR99596 (PR #220) | model.S(610,847) curated (PR #222)
- 2 H+ + NADPH + kynurenic acid → H2O + NADP(+) + quinaldic acid in the cytosol. spontaneous kynurenic acid to quinaldic acid, no gene assigned. PMID 18205391. MetaNetX ID curated (PR #220) | KEGG ID curated (PR #220) | model.S(951,848) curated (PR #222) | model.S(955,848) curated (PR #222) | model.S(610,848) curated (PR #222) | model.S(601,848) curated (PR #222)
- H+ + L-kynurenine + NADPH + oxygen → 3-hydroxy-L-kynurenine + H2O + NADP(+) in the cytosol. kynurenine 3-monooxygenase (EC 1.14.13.9), encoded by Q5A7M3. PMID 12062417.
- 3-hydroxy-L-kynurenine + H2O → 3-hydroxyanthranilate + H+ + L-alanine in the cytosol. 3-hydroxy-L-kynurenine hydrolase (EC 3.7.1.3), encoded by A0A1D8PCX5 or Q59QC4. model.S(601,40) curated (PR #222)
- 3-hydroxyanthranilate + oxygen → 2-amino-3-carboxymuconate-6-semialdehyde in the cytosol. 3-hydroxyanthranilate 3,4-dioxygenase (EC 1.13.11.6), encoded by Q59K86. PMID 9539135. KEGG ID curated (PR #220) | model.S(601,42) curated (PR #222)
- 2-amino-3-carboxymuconate-6-semialdehyde → H+ + H2O + quinolinate in the cytosol. spontaneous 2-amino-3-carboxymuconate-6-semialdehyde to quinolinate, no gene assigned. PMID 18205391. model.S(601,849) curated (PR #222)
- 10-formyl-THF + L-tyrosine → H+ + N-formyl-L-tyrosine + THF in the cytosol. L-tyrosine N-formyltransferase, encoded by A0A1D8PSU4. PMID 8706696.
- H+ + 2 N-formyl-L-tyrosine + NADPH → N,N'-diformyldityrosine + NADP(+) in the cytosol. N-formyltyrosine oxidase (EC 1.14.14.-), encoded by (Q5AGW4 and A0A1D8PSU4) or (A0A1D8PM13 and A0A1D8PSU4) or (A0A1D8PMR7 and A0A1D8PSU4) or (A0A1D8PRP5 and A0A1D8PSU4) or (Q59K96 and A0A1D8PSU4) or (A0A1D8PRN7 and A0A1D8PSU4) or (Q5A6K0 and A0A1D8PSU4). PMID 8706696. MetaNetX ID curated (PR #220)
- cerotic acid + phytosphingosine → ceramide-2 (C26) + H2O in the er. phytoceramidase (EC 1.14.14.-), encoded by Q5AGW4 or A0A1D8PM13 or A0A1D8PMR7 or A0A1D8PRP5 or Q59K96 or A0A1D8PRN7 or Q5A6K0. MetaNetX ID curated (PR #220) | alternative MetaNetX ID MNXR110323 (PR #220) | model.S(611,709) curated (PR #222)
- H2O + (Indol-3-yl)acetamide → ammonium + indole-3-acetate in the cytosol. Indole-3-acetamide amidohydrolase (EC 3.5.1.4), encoded by A0A1D8PR62 or Q5AGY1 or A0A1D8PPY3. added after new annotation (PR #142) | rxnDirection curated (PR #227)
- H2O + NAD + 5-Hydroxyindoleacetaldehyde ⇌ 2 H+ + NADH + 5-Hydroxyindoleacetate in the cytosol. 5-Hydroxyindoleacetaldehyde:NAD+ oxidoreductase (EC 1.2.1.3), encoded by Q5AH20 or A0A1D8PC76. added after new annotation (PR #142) | model.S(601,3662) curated (PR #222)

Genes: A0A1D8PCX5, Q59QC4, Q59K86, A0A1D8PSW6, Q59T88, Q5AEC3, Q5AI07, Q5AK46, A0A1D8PGT5, A0A1D8PM94, Q5ADR2, A0A1D8PLD6, Q59MU3, P83779, Q5A7M3, A0A1D8PN08, A0A1D8PSU4, Q5ADY2, Q59ZV4, A0A1D8PHY7, A0A1D8PJC7, Q5AGW4, A0A1D8PM13, A0A1D8PMR7, A0A1D8PRP5, Q59K96, A0A1D8PRN7, Q5A6K0, A0A1D8PGR0, A0A1D8PRL8, A0A1D8PTM0, A0A1D8PGM8, A0A1D8PR62, Q5AGY1, A0A1D8PPY3, Q5AH20, A0A1D8PC76